One subsystem of blankName (saracardoso/Metabolic_Models), a genome-scale metabolic model of Homo sapiens: 61 reactions and 39 genes.

1. MAR01305, EC 1.14.99.1
   arachidonate + 2 O2 → prostaglandin G2  (endoplasmic reticulum)
   Genes: PTGS2 or PTGS1
   Evidence: PMID 4521806, 4776443
   KEGG R01590; MetaNetX MNXR124630 Closed in the default model.

2. MAR01307, EC 1.14.99.1
   2 H+ + prostaglandin G2 → H2O + prostaglandin H2  (endoplasmic reticulum)
   Genes: PTGS2 or PTGS1
   Evidence: PMID 4514999
   MetaNetX MNXR124631

3. MAR01308, EC 5.3.99.4
   prostaglandin H2 → prostaglandin I2  (endoplasmic reticulum)
   Genes: PTGIS
   Evidence: PMID 15115769
   Rhea 23581, 23580; KEGG R02267; MetaNetX MNXR107419 Closed in the default model.

4. MAR01313, EC 5.3.99.5
   prostaglandin H2 → thromboxane A2  (endoplasmic reticulum)
   Genes: TBXAS1
   Evidence: PMID 7925341, 11465543
   Rhea 17138, 17137; KEGG R02268; MetaNetX MNXR107420 Closed in the default model.

5. MAR01315
   H2O + thromboxane A2 → thromboxane B2  (endoplasmic reticulum)
   KEGG R03878; MetaNetX MNXR108496 Closed in the default model.

6. MAR01310
   6-oxo-prostaglandin F1alpha → H2O + prostaglandin I2  (endoplasmic reticulum)
   Evidence: PMID 10534257
   KEGG R03521; MetaNetX MNXR103762 Closed in the default model.

7. NAD Dependent 11-Hydroxythromboxane B2 Dehydrogenase
   11-dehydro-thromboxane B2 + H+ + NADH ⇌ NAD+ + thromboxane B2  (cytosol)
   Rhea 52315, 52312; KEGG R05060; MetaNetX MNXR109296

8. MAR01319
   6-oxo-prostaglandin E1 + H+ + NADH ⇌ 6-oxo-prostaglandin F1alpha + NAD+  (cytosol)

9. MAR01318
   6-oxo-prostaglandin F1alpha → H2O + prostaglandin I2  (cytosol)
   KEGG R03521; MetaNetX MNXR103762 Closed in the default model.

10. MAR01320
   6-oxo-prostaglandin F1alpha + 2 H+ + 2 NADH ⇌ H2O + 2 NAD+ + prostaglandin F1alpha  (cytosol)

11. MAR01321, EC 4.2.1.-
   H2O + prostaglandin A2 ⇌ prostaglandin E2  (cytosol)
   Genes: RPP14 or SCARF2
   Evidence: PMID 10200320, 234423
   Rhea 50539, 50536; KEGG R02583; MetaNetX MNXR107594

12. MAR01324
   H2O + prostaglandin B2 ⇌ prostaglandin E2  (cytosol)
   Evidence: PMID 11447235
   MetaNetX MNXR103603

13. MAR01341, EC 3.1.-.-
   H2O + prostaglandin-PGE2-glyceryl ester ⇌ glycerol + H+ + prostaglandin E2  (cytosol)
   Evidence: PMID 11447235

14. MAR01342, EC 3.1.-.-
   H2O + prostaglandin-PGE2-1-glyceryl ester ⇌ glycerol + H+ + prostaglandin E2  (cytosol)
   Evidence: PMID 11447235
   MetaNetX MNXR103601

15. MAR01343, EC 3.1.-.-
   H2O + prostaglandin-PGE2-3-glyceryl ester ⇌ glycerol + H+ + prostaglandin E2  (cytosol)
   Evidence: PMID 11447235
   MetaNetX MNXR103602

16. MAR01347, EC 3.5.1.99
   2-arachidonoylglycerol + H2O ⇌ arachidonate + glycerol + H+  (cytosol)
   Genes: FAAH
   Evidence: PMID 12023533, 11585048
   MetaNetX MNXR103699

17. MAR01346, EC 3.5.1.99
   arachidonate + ethanolamine → anandamide + H2O  (cytosol)
   Genes: FAAH
   Evidence: PMID 11585048, 12023533, 12060782, 11585048
   KEGG R09536; MetaNetX MNXR103590

18. MAR01364
   arachidonate + O2- → 12-peroxy-(5Z,8Z,10E,14Z)-eicosatetraenoate + H+  (cytosol)
   Evidence: PMID 2123555 Closed in the default model.

19. MAR01365
   12-peroxy-(5Z,8Z,10E,14Z)-eicosatetraenoate + ascorbate + O2 → 11,15-cyclo-12,14-cycloperoxy-8-hydroperoxy-(5Z,9E)-eicosadienoate + monodehydroascorbate  (cytosol)
   Evidence: PMID 2123555

20. MAR01366
   11,15-cyclo-12,14-cycloperoxy-8-hydroperoxy-(5Z,9E)-eicosadienoate + 4 H+ ⇌ 11,15-cyclo-8,12,14-trihydroxy-(5Z,9E)-eicosadienoic acid + H2O  (cytosol)
   Evidence: PMID 2123555

21. MAR01322, EC 5.3.-.-
   prostaglandin A2 → prostaglandin C2  (cytosol)
   Evidence: PMID 234423
   Rhea 50543, 50540; KEGG R05056; MetaNetX MNXR103969 Closed in the default model.

22. MAR01323, EC 5.3.3.9
   prostaglandin B2 → prostaglandin C2  (cytosol)
   Evidence: PMID 234423
   Rhea 50547, 50544; KEGG R05057; MetaNetX MNXR103970 Closed in the default model.

23. MAR01328
   15-keto-prostaglandin F2alpha + H+ + NADH ⇌ NAD+ + prostaglandin F2alpha  (cytosol)
   KEGG R02683; MetaNetX MNXR107665

24. MAR01325, EC 1.1.1.188
   NAD+ + prostaglandin F2alpha → H+ + NADH + prostaglandin H2  (cytosol)
   Genes: AKR1C3
   KEGG R02264; MetaNetX MNXR107416 Closed in the default model.

25. MAR01312, EC 5.3.99.3
   prostaglandin H2 → prostaglandin E2  (cytosol)
   Genes: PTGES3 or PTGES2 or PTGES
   Evidence: PMID 10922363
   Rhea 12894, 12893; KEGG R02265; MetaNetX MNXR107417 Closed in the default model.

26. MAR01330, EC 5.3.99.2
   prostaglandin H2 → prostaglandin D2  (cytosol)
   Genes: PTGDS or HPGDS
   Rhea 10601, 10600; KEGG R02266; MetaNetX MNXR107418 Closed in the default model.

27. MAR01329, EC 1.1.1.188
   H+ + NADPH + prostaglandin D2 → NADP+ + prostaglandin F2alpha  (cytosol)
   Genes: AKR1C3
   Rhea 10143, 10140; KEGG R02684; MetaNetX MNXR107666 Closed in the default model.

28. MAR01326, EC 1.1.1.188
   NADP+ + prostaglandin F2alpha → H+ + NADPH + prostaglandin H2  (cytosol)
   Genes: AKR1C3
   Evidence: PMID 12543809, 7948008
   Rhea 45313, 45312; KEGG R02264; MetaNetX MNXR107416 Closed in the default model.

29. MAR01339, EC 5.3.99.5
   12(S)-HHT + H+ + malonic-dialdehyde ⇌ prostaglandin H2  (cytosol)
   Genes: TBXAS1
   Evidence: PMID 6812567, 6440597, 11097184, 6440597
   MetaNetX MNXR103501

30. MAR01327, EC 1.1.1.184, 1.1.1.189
   NADP+ + prostaglandin F2alpha → H+ + NADPH + prostaglandin E2  (cytosol)
   Genes: DHRS4 or CBR1 or CBR3 or AKR1C3
   Rhea 24509, 24508; KEGG R02581; MetaNetX MNXR107593 Closed in the default model.

31. MAR01332
   H2O + prostaglandin J2 ⇌ prostaglandin D2  (cytosol)
   Evidence: PMID 9755286, 10200320, 10200320, 11786541, 8521498, 8521498, 11786541
   Rhea 50559, 50556; KEGG R02801; MetaNetX MNXR103606, MNXR107733

32. MAR01334
   15-deoxy-PGD2 + H2O ⇌ prostaglandin D2  (cytosol)
   Evidence: PMID 8521498, 11786541
   MetaNetX MNXR103895

33. MAR01336
   15-dehydro-prostaglandin D2 + H+ + NADPH ⇌ NADP+ + prostaglandin D2  (cytosol)
   KEGG R02800; MetaNetX MNXR107732

34. MAR01338
   15-deoxy-delta-12,14-PGD2 + H2O ⇌ prostaglandin D2  (cytosol)

35. MAR01383
   9-deoxy-delta12-PGD2 + H2O ⇌ 2 H+ + prostaglandin D2  (cytosol)
   Evidence: PMID 9755286
   MetaNetX MNXR103953

36. MAR01333
   H2O + prostaglandin J2 ⇌ prostaglandin D2  (endoplasmic reticulum)
   Evidence: PMID 9755286, 10200320, 10200320, 11786541, 8521498, 8521498, 11786541
   Rhea 50559, 50556; KEGG R02801; MetaNetX MNXR103606, MNXR107733

37. MAR01335
   delta-12-prostaglandin J2 + H2O → prostaglandin D2  (endoplasmic reticulum)
   Evidence: PMID 9755286
   KEGG R02801; MetaNetX MNXR103947 Closed in the default model.

38. MAR01337
   13,14-dihydro-15-keto-PGD2 ⇌ 15-dehydro-prostaglandin D2 + 2 H+  (cytosol)

39. MAR01344, EC 1.1.1.141
   15-oxo-prostaglandin E2-glyceryl ester + H+ + NADPH ⇌ NADP+ + prostaglandin-PGE2-glyceryl ester  (cytosol)
   Genes: HPGD

40. MAR01345
   H2O + prostaglandin-PGB2-glyceryl ester ⇌ prostaglandin-PGE2-glyceryl ester  (cytosol)
   Evidence: PMID 11447235
   MetaNetX MNXR103604

41. MAR01350, EC 1.14.99.1
   2-arachidonoylglycerol + O2 → 12-hydroperoxyeicosatetraenoate-glyceryl-ester  (cytosol)
   Genes: PTGS2 or PTGS1
   Evidence: PMID 12244105
   MetaNetX MNXR103599

42. MAR01370, EC 2.5.1.18
   GSH + prostaglandin A2 ⇌ S-(PGA2)-glutathione  (cytosol)
   Genes: MGST1 or GSTO2 or GSTP1 or MGST2 or GSTT2 or GSTZ1 or GSTT2B or GSTM1 or GSTM5 or GSTM3 or MGST3 or PTGES or GSTO1 or HPGDS or GSTM4 or GSTA4 or GSTA3 or GSTA5 or GSTK1 or GSTM2 or GSTA1 or GSTA2
   Evidence: PMID 9755286
   MetaNetX MNXR103959

43. MAR01374
   15-deoxy-delta-12,14-PGJ2 + H2O ⇌ delta-12-prostaglandin J2  (cytosol)
   KEGG R07067; MetaNetX MNXR110775

44. MAR01373
   delta-12-prostaglandin J2 ⇌ prostaglandin J2  (cytosol)
   KEGG R05058; MetaNetX MNXR103894

45. MAR01367, EC 1.1.1.188, 2.5.1.18
   GSH + prostaglandin J2 ⇌ S-(PGJ2)-glutathione  (cytosol)
   Genes: MGST1 or GSTO2 or GSTP1 or MGST2 or GSTT2 or GSTZ1 or GSTT2B or GSTM1 or GSTM5 or GSTM3 or MGST3 or PTGES or GSTO1 or HPGDS or GSTM4 or GSTA4 or GSTA3 or GSTA5 or AKR1C3 or GSTK1 or GSTM2 or GSTA1 or GSTA2
   Evidence: PMID 9755286, 9755286
   MetaNetX MNXR103951

46. MAR01379, EC 2.5.1.18
   delta-12-prostaglandin J2 + GSH ⇌ S-(9-deoxy-delta9,12-PGD2)-glutathione  (cytosol)
   Genes: MGST1 or GSTO2 or GSTP1 or MGST2 or GSTT2 or GSTZ1 or GSTT2B or GSTM1 or GSTM5 or GSTM3 or MGST3 or PTGES or GSTO1 or HPGDS or GSTM4 or GSTA4 or GSTA3 or GSTA5 or GSTK1 or GSTM2 or GSTA1 or GSTA2
   Evidence: PMID 9755286
   MetaNetX MNXR103952

47. MAR01382, EC 1.1.1.188
   H+ + NADPH + S-(9-deoxy-delta9,12-PGD2)-glutathione ⇌ NADP+ + S-(11-OH-9-deoxy-delta9,12-PGD2)-glutathione  (cytosol)
   Genes: AKR1C3
   Evidence: PMID 9755286
   MetaNetX MNXR103954

48. MAR01375
   15-deoxy-prostaglandin J2 + H2O → prostaglandin J2  (cytosol)
   Evidence: PMID 10200320, 8521498, 11786541
   MetaNetX MNXR103607 Closed in the default model.

49. MAR01376
   15-deoxy-prostaglandin J2 + H2O → delta-12-prostaglandin J2  (cytosol)
   Evidence: PMID 11786541, 8521498, 11786541, 8521498
   MetaNetX MNXR103896 Closed in the default model.

50. MAR01384, EC 2.5.1.18
   9-deoxy-delta12-PGD2 + GSH ⇌ S-(9-deoxy-delta12-PGD2)-glutathione  (cytosol)
   Genes: MGST1 or GSTO2 or GSTP1 or MGST2 or GSTT2 or GSTZ1 or GSTT2B or GSTM1 or GSTM5 or GSTM3 or MGST3 or PTGES or GSTO1 or HPGDS or GSTM4 or GSTA4 or GSTA3 or GSTA5 or GSTK1 or GSTM2 or GSTA1 or GSTA2
   Evidence: PMID 9755286
   MetaNetX MNXR103950

51. MAR01387, EC 1.1.1.188
   H+ + NADPH + S-(9-deoxy-delta12-PGD2)-glutathione ⇌ NADP+ + S-(11-hydroxy-9-deoxy-delta12-PGD2)-glutathione  (cytosol)
   Genes: AKR1C3
   Evidence: PMID 9755286
   MetaNetX MNXR103955

52. MAR01388, EC 1.13.11.33
   dihomo-gamma-linolenate + O2 → 15-HpETrE  (cytosol)
   Genes: ALOX15 or ALOX15B

53. MAR01389
   15(S)-HETrE + H2O ⇌ 15-HpETrE + 2 H+  (cytosol)
   Evidence: PMID 10617998, 1329675
   MetaNetX MNXR103972

54. MAR01390, EC 1.14.99.1
   dihomo-gamma-linolenate + 2 O2 → prostaglandin G1  (cytosol)
   Genes: PTGS2 or PTGS1
   Evidence: PMID 9115911, 9732298
   MetaNetX MNXR103973 Closed in the default model.

55. MAR01391, EC 1.14.99.1
   dihomo-gamma-linolenate + 2 O2 → prostaglandin G1  (endoplasmic reticulum)
   Genes: PTGS2 or PTGS1
   Evidence: PMID 9115911, 9732298
   MetaNetX MNXR103973

56. MAR01393, EC 1.14.99.1
   2 H+ + prostaglandin G1 ⇌ H2O + prostaglandin H1  (endoplasmic reticulum)
   Genes: PTGS2 or PTGS1

57. MAR01395, EC 4.2.1.-
   H2O + prostaglandin A1 ⇌ prostaglandin E1  (cytosol)
   Genes: RPP14 or SCARF2
   Evidence: PMID 234423
   Rhea 50551, 50548; MetaNetX MNXR103971

58. MAR01394, EC 5.3.99.3
   prostaglandin E1 → prostaglandin H1  (cytosol)
   Genes: PTGES3 or PTGES2 or PTGES
   Evidence: PMID 9732298, 9115911
   Rhea 50439, 50436; MetaNetX MNXR103985 Closed in the default model.

59. MAR01398, EC 2.5.1.18
   GSH + prostaglandin A1 ⇌ S-(PGA1)-glutathione  (cytosol)
   Genes: MGST1 or GSTO2 or GSTP1 or MGST2 or GSTT2 or GSTZ1 or GSTT2B or GSTM1 or GSTM5 or GSTM3 or MGST3 or PTGES or GSTO1 or HPGDS or GSTM4 or GSTA4 or GSTA3 or GSTA5 or GSTK1 or GSTM2 or GSTA1 or GSTA2
   Evidence: PMID 9755286
   MetaNetX MNXR103961

60. MAR01401, EC 5.3.3.9
   prostaglandin A1 → prostaglandin C1  (cytosol)
   Evidence: PMID 234423
   Rhea 10463, 10460; KEGG R04565; MetaNetX MNXR103960 Closed in the default model.

61. MAR01402, EC 5.3.3.9
   prostaglandin B1 → prostaglandin C1  (cytosol)
   Evidence: PMID 234423
   Rhea 50555, 50552; MetaNetX MNXR103968 Closed in the default model.

Subsystem: Prostaglandin biosynthesis